One subsystem of pfal (Chenmengpin/computational-biology), a genome-scale metabolic model of Plasmodium falciparum 3D7: 11 reactions and 7 genes.

- 4-Hydroxybenzoate + all-trans-Octaprenyldiphosphate → 3-Octaprenyl-4-hydroxybenzoate + Diphosphate in the mitochondrion. Hydroxybenzoateoctaprenyltransferase,mitochondrial, encoded by COQ2.
- 3-Octaprenyl-4-hydroxybenzoate + H+ → 2-Octaprenylphenol + CO2 in the mitochondrion. Octaprenyl-hydroxybenzoate decarboxylase(mitochondrial), no gene assigned.
- 2-Octaprenylphenol + H+ + Nicotinamide adenine dinucleotide-reduced + O2 → 2-Octaprenyl-6-hydroxyphenol + H2O + NAD+ in the mitochondrion. 2-Octaprenylphenol hydroxylase(NADH,mitochondrial), no gene assigned.
- 2-Octaprenyl-6-hydroxyphenol + S-Adenosyl-L-methionine → 2-Octaprenyl-6-methoxyphenol + S-Adenosyl-L-homocysteine + H+ in the mitochondrion. 2-octaprenyl-6-hydroxyphenol methylase(mitochondrial), encoded by COQ3 or PF3D7_0916600.
- 2-Octaprenyl-6-methoxyphenol + H+ + Nicotinamide adenine dinucleotide-reduced + O2 → 2-Octaprenyl-6-methoxy-1,4-benzoquinol + H2O + NAD+ in the mitochondrion. 2-octaprenyl-6-methoxyphenol hydroxylase(NADH,mitochondrial), encoded by PF3D7_0815300.
- 2-Octaprenyl-6-methoxy-1,4-benzoquinol + S-Adenosyl-L-methionine → 2-Octaprenyl-3-methyl-6-methoxy-1,4-benzoquinol + S-Adenosyl-L-homocysteine + H+ in the mitochondrion. 2-Octaprenyl-6-methoxy-benzoquinol methylase,mitochondrial, encoded by COQ5 or PF3D7_0407100 or PF3D7_1455200.
- 2-Octaprenyl-3-methyl-6-methoxy-1,4-benzoquinol + H+ + Nicotinamide adenine dinucleotide-reduced + O2 → 2-Octaprenyl-3-methyl-5-hydroxy-6-methoxy-1,4-benzoquinol + H2O + NAD+ in the mitochondrion. 2-Octaprenyl-3-methyl-6-methoxy-1,4-benzoquinol hydroxylase(NADH,mitochondrial), no gene assigned.
- 2-Octaprenyl-3-methyl-5-hydroxy-6-methoxy-1,4-benzoquinol + S-Adenosyl-L-methionine → S-Adenosyl-L-homocysteine + H+ + Ubiquinol-8 in the mitochondrion. 3-Dimethylubiquinonol3-methyltransferase(mitochondrial), encoded by COQ3 or PF3D7_0916600.
- 2-Octaprenyl-3-methyl-6-methoxy-1,4-benzoquinol + H+ + Nicotinamide adenine dinucleotide phosphate-reduced + O2 → 2-Octaprenyl-3-methyl-5-hydroxy-6-methoxy-1,4-benzoquinol + H2O + Nicotinamide adenine dinucleotidephosphate in the mitochondrion. 2-Octaprenyl-3-methyl-6-methoxy-1,4-benzoquinol hydroxylase(NADPH,mitochondrial), no gene assigned.
- 2-Octaprenyl-6-methoxyphenol + H+ + Nicotinamide adenine dinucleotide phosphate-reduced + O2 → 2-Octaprenyl-6-methoxy-1,4-benzoquinol + H2O + Nicotinamide adenine dinucleotidephosphate in the mitochondrion. 2-octaprenyl-6-methoxyphenol hydroxylase(NADPH,mitochondrial), encoded by PF3D7_0815300.
- 2-Octaprenylphenol + H+ + Nicotinamide adenine dinucleotide phosphate-reduced + O2 → 2-Octaprenyl-6-hydroxyphenol + H2O + Nicotinamide adenine dinucleotidephosphate in the mitochondrion. 2-Octaprenylphenol hydroxylase(NADPH,mitochondrial), no gene assigned.

Subsystem: Ubiquinone Biosynthesis